One subsystem of KBase model GCF_000297055.2, a genome-scale metabolic model of Sulfuricella denitrificans skB26: 12 reactions and 9 genes.
The model file names no subsystems; reactions are grouped by the subsystem or pathway that their identifiers have in BiGG, VMH, KEGG or MetaCyc, so a group may be only a fragment of its pathway.

- NADPH + H+ + 1-Hydroxy-2-methyl-2-butenyl 4-diphosphate => H2O + NADP + DMAPP in the cytosol. dimethyallyl diphosphate:NADP+ oxidoreductase (EC 1.17.1.2), encoded by SCD_RS10535.
- Isopentenyldiphosphate + DMAPP => PPi + H+ + Geranyldiphosphate in the cytosol. Dimethylallyl-diphosphate:isopentenyl-diphosphate (EC 2.5.1.1), encoded by SCD_RS10860 and SCD_RS10415.
- Isopentenyldiphosphate + Geranyldiphosphate => PPi + H+ + Farnesyldiphosphate in the cytosol. Geranyl-diphosphate:isopentenyl-diphosphate geranyltrans-transferase (EC 2.5.1.10), encoded by SCD_RS10860 and SCD_RS10415.
- Isopentenyldiphosphate + Farnesyldiphosphate => PPi + H+ + Geranylgeranyl diphosphate in the cytosol. trans,trans-Farnesyl-diphosphate:isopentenyl-diphosphate farnesyltranstransferase (EC 2.5.1.29), encoded by SCD_RS10415 or SCD_RS02735.
- 8 Isopentenyldiphosphate + Farnesyldiphosphate <=> 8 PPi + 8 H+ + Bactoprenyl diphosphate in the cytosol. Undecaprenyl diphosphate synthase (EC 2.5.1.31), encoded by SCD_RS08075.
- NADP + 2-C-methyl-D-erythritol4-phosphate <=> NADPH + H+ + 1-deoxy-D-xylulose5-phosphate in the cytosol. 1-Deoxy-D-xylulose-5-phosphate isomeroreductase (EC 1.1.1.267), encoded by SCD_RS08065.
- NADH + H+ + 1-Hydroxy-2-methyl-2-butenyl 4-diphosphate => H2O + NAD + DMAPP in the cytosol. 1-hydroxy-2-methyl-2-(E)-butenyl 4-diphosphate reductase (dmpp) (EC 1.17.1.2), encoded by SCD_RS10535.
- NADH + H+ + 1-Hydroxy-2-methyl-2-butenyl 4-diphosphate => H2O + NAD + Isopentenyldiphosphate in the cytosol. isopentenyl-diphosphate:NAD+ oxidoreductase (EC 1.17.1.2), encoded by SCD_RS10535.
- CTP + 2-C-methyl-D-erythritol4-phosphate <=> PPi + 4--cytidine5-diphospho-2-C-methyl-D-erythritol in the cytosol. CTP: 2-C-Methyl-D-erythritol 4-phosphate cytidylyltransferase (EC 2.7.7.60), encoded by SCD_RS08700.
- ATP + 4--cytidine5-diphospho-2-C-methyl-D-erythritol <=> ADP + H+ + 2-phospho-4--cytidine5-diphospho-2-C-methyl-D-erythritol in the cytosol. ATP:4-(Cytidine 5'-diphospho)-2-C-methyl-D-erythritol 2-phosphotransferase (EC 2.7.1.148), encoded by SCD_RS12975.
- 2-phospho-4--cytidine5-diphospho-2-C-methyl-D-erythritol <=> CMP + 2-C-methyl-D-erythritol2-4-cyclodiphosphate in the cytosol. 2-Phospho-4-(cytidine 5'-diphospho)-2-C-methyl-D-erythritol CMP-lyase (cyclizing) (EC 4.6.1.12), encoded by SCD_RS08695.
- NADPH + H+ + 1-Hydroxy-2-methyl-2-butenyl 4-diphosphate => H2O + NADP + Isopentenyldiphosphate in the cytosol. isopentenyl-diphosphate:NAD(P)+ oxidoreductase (EC 1.17.1.2), encoded by SCD_RS10535.

Subsystem: Terpenoid backbone biosynthesis